Peptidoglycan biosynthesis in an organism or community that the file does not name
Subsystem of gapfilled_cpd00254_c0 (C-CoMP-STC/GEM-mit1002), a genome-scale metabolic model of an organism or community that the file does not name. It holds 7 reactions and 6 genes.
The model file names no subsystems; reactions are grouped by the subsystem or pathway that their identifiers have in BiGG, VMH, KEGG or MetaCyc, so a group may be only a fragment of its pathway.

- ATP + Ala-Ala + UDP-N-acetylmuramoyl-L-alanyl-gamma-D-glutamyl-L-lysine → ADP + Phosphate + H+ + UDPMurAc(oyl-L-Ala-D-gamma-Glu-L-Lys-D-Ala-D-Ala) in the cytosol. UDP-N-acetylmuramoyl-L-alanyl-D-glutamyl-L-lysine:alanyl-D-alanine (EC 6.3.2.10), encoded by 2926.
- Undecaprenylphosphate + UDPMurAc(oyl-L-Ala-D-gamma-Glu-L-Lys-D-Ala-D-Ala) ⇌ UMP + MurAc(oyl-L-Ala-D-gamma-Glu-L-Lys-D-Ala-D-Ala)-diphospho- undecaprenol in the cytosol. UDPMurAc(oyl-L-Ala-D-gamma-Glu-L-Lys-D-Ala-D-Ala):undecaprenyl-phosphate phospho-N-acetylmuramoyl-pentapeptide-transferase (EC 2.7.8.13), encoded by 2925.
- Undecaprenylphosphate + UDP-N-acetylmuramoyl-L-alanyl-D-glutamyl-6-carboxy-L-lysyl-D-alanyl- D-alanine ⇌ UMP + Undecaprenyl-diphospho-N-acetylmuramoyl-L-alanyl-D-glutamyl-meso-2-6-diaminopimeloyl-D-alanyl-D-alanine in the cytosol. UDP-N-acetylmuramoyl-L-alanyl-gamma-D-glutamyl-meso-2,6-diaminopimeloyl-D-alanyl-D-alanine:undecaprenyl-phosphate phospho-N-acetylmuramoyl-pentapeptide-transferase (EC 2.7.8.13), encoded by 2925.
- UDP-N-acetylglucosamine + Undecaprenyl-diphospho-N-acetylmuramoyl-L-alanyl-D-glutamyl-meso-2-6-diaminopimeloyl-D-alanyl-D-alanine ⇌ UDP + Undecaprenyl-diphospho-N-acetylmuramoyl--N-acetylglucosamine-L-ala-D-glu-meso-2-6-diaminopimeloyl-D-ala-D-ala in the cytosol. UDP-N-acetyl-D-glucosamine:undecaprenyl-diphospho-N-acetylmuramoyl-L-alanyl-gamma-D-glutamyl-meso-2,6-diaminopimeloyl-D-alanyl-D-alanine 4-beta-N-acetylglucosaminlytransferase (EC 2.4.1.227), encoded by 2922.
- UDP-N-acetylglucosamine + MurAc(oyl-L-Ala-D-gamma-Glu-L-Lys-D-Ala-D-Ala)-diphospho- undecaprenol ⇌ UDP + Undecaprenyl-diphospho-N-acetylmuramoyl-(N-acetylglucosamine)-L-alanyl-gamma-D-glutamyl-L-lysyl-D-alanyl-D-alanine in the cytosol. UDP-N-acetyl-D-glucosamine:N-acetyl-alpha-D-muramyl(oyl-L-Ala-gamma-D-Glu-L-Lys-D-Ala-D-Ala)-diphosphoundecaprenol 4-beta-N-acetylglucosaminlytransferase (EC 2.4.1.227), encoded by 2922.
- ATP + NH3 + Undecaprenyl-diphospho-N-acetylmuramoyl-(N-acetylglucosamine)-L-alanyl-gamma-D-glutamyl-L-lysyl-D-alanyl-D-alanine → ADP + Phosphate + H+ + Undecaprenyl-diphospho-N-acetylmuramoyl-(N-acetylglucosamine)-L-alanyl-D-isoglutaminyl-L-lysyl-D-alanyl-D-alanine in the cytosol. Undecaprenyl-diphospho-N-acetylmuramoyl-(N-acetylglucosamine)-L-alanyl-gamma-D-glutamyl-L-lysyl-D-alanyl-D-alanine:ammonia ligase (ADP-forming) (EC 6.3.5.-), encoded by 3079.
- H2O + Bactoprenyl diphosphate → Phosphate + 2 H+ + Undecaprenylphosphate in the cytosol. Undecaprenyl-diphosphate phosphohydrolase (EC 3.6.1.27), encoded by 2357 or 722.

Genes: 2922, 2925, 3079, 2926, 2357, 722